One subsystem of 1249651.3 (emmamglass/Bacterial_Pathogens_GENRE_Database), a genome-scale metabolic model of Ehrlichia chaffeensis str. Heartland: 5 reactions and 5 genes.
The model file names no subsystems; reactions are grouped by the subsystem or pathway that their identifiers have in BiGG, VMH, KEGG or MetaCyc, so a group may be only a fragment of its pathway.
Gene identifiers with a prefix, such as tid:Thein_1728, appear to be sequence matches in KEGG and can belong to other species.

- R-S-Cysteinylglycine + H2O ⇌ R-S-Alanine + Glycine in the cytosol. Cytosol Aminopeptidase (EC 3.4.11.1, 3.4.11.2, 3.4.11.23), encoded by tid:Thein_1728 or ech:ECH_0369.
- Cys-Gly + H2O ⇌ L-Cysteine + Glycine in the cytosol. L-cysteinylglycine dipeptidase (EC 3.4.11.1, 3.4.11.2, 3.4.11.23), encoded by tid:Thein_1728 or ech:ECH_0369.
- ATP + Glycine + gamma-Glutamylcysteine → GSH + ADP + Phosphate + H+ in the cytosol. Glutathione Synthase (EC 6.3.2.3), encoded by ech:ECH_0336.
- ATP + L-Glutamate + L-Cysteine → gamma-Glutamylcysteine + ADP + Phosphate + H+ in the cytosol. Gamma-Glutamylcysteine Synthetase (EC 6.3.2.2), encoded by ech:ECH_0125.
- NADP + Isocitrate → NADPH + CO2 + 2-Oxoglutarate in the cytosol. Isocitrate Dehydrogenase (Nadp+) (EC 1.1.1.42), encoded by ech:ECH_1114.

Subsystem: Glutathione metabolism